One subsystem of AGORA2 Enterococcus faecium E0688, a genome-scale metabolic model of Enterococcus faecium E0688, version 2.01: 8 reactions and 8 genes.

reaction | equation | compartment | EC | gene rule | PMID
aspartate-semialdehyde dehydrogenase | L-Aspartate 4-semialdehyde + NADP+ + phosphate <=> 4-Phospho-L-aspartate + H+ + NADPH | cytosol | 1.2.1.11 | 1138887.3.995_2.peg | -
aspartate kinase | L-aspartate + ATP <=> 4-Phospho-L-aspartate + ADP | cytosol | 2.7.2.4 | 1138887.3.994.peg | -
glycine cleavage complex | S-Aminomethyldihydrolipoylprotein + 5,6,7,8-Tetrahydrofolate => Dihydrolipolprotein + 5,10-Methylenetetrahydrofolate + Ammonium | cytosol | 2.1.2.10 | OGM_RS07700 and unknown gene | -
glycine-cleavage complex | Dihydrolipolprotein + NAD+ => H+ + Lipoylprotein + NADH | cytosol | 1.8.1.4 | (unknown gene and OGM_RS07700) or (OGM_RS07700 and unknown genes | -
Glycine Hydroxymethyltransferase, Reversible | L-serine + 5,6,7,8-Tetrahydrofolate <=> Glycine + H2O + 5,10-Methylenetetrahydrofolate | cytosol | 2.1.2.1 | 1138887.3.2121.peg | -
glycine C-acetyltransferase | Acetyl-CoA + Glycine <=> L-2-amino-3-oxobutanoic acid + CoA | cytosol | 2.3.1.29 | 1138887.3.80_4.peg | -
3-Phospho-D-glycerateNAD+ 2-oxidoreductase | 3-Phospho-D-glycerate + NAD+ <=> 3-phosphonatooxypyruvate(3-) + H+ + NADH | cytosol | 1.1.1.95 | 1138887.3.1309.peg or 1138887.3.2082.peg | -
L-threonine dehydrogenase | NAD+ + L-threonine => L-2-amino-3-oxobutanoic acid + H+ + NADH | cytosol | 1.1.1.103 | 1138887.3.81.peg | -

Subsystem: Glycine, serine, alanine, and threonine metabolism